698954.3 (emmamglass/bacterialvaginosis_interactions): Porphyrin and chlorophyll metabolism
Organism: Gardnerella vaginalis 6420B
7 reactions and 8 genes.
The model file names no subsystems; reactions are grouped by the subsystem or pathway that their identifiers have in BiGG, VMH, KEGG or MetaCyc, so a group may be only a fragment of its pathway.
The model names genes by KEGG entries, such as kal:KALB_1452. These are probably homologs, not this organism's own genes.

1. Anaerobic Cobalt Chelatase, EC 4.99.1.3
   Co2+ + Sirohydrochlorin ⇌ Cobalt-precorrin 2 + 2 H+  (cytosol)
   Genes: kal:KALB_1452

2. S-Adenosyl-L-Methionine:Cobalt-Precorrin-5B (C1)-Methyltransferase, EC 2.1.1.195
   Cobalt-precorrin 5B + S-Adenosyl-L-methionine ⇌ Cobalt-precorrin 6 + S-Adenosyl-homocysteine + H+  (cytosol)
   Genes: fpra:CG447_11805 or pth:PTH_0951

3. (S)-4-Amino-5-oxopentanoate 4,5-aminomutase, EC 5.4.3.8
   L-Glutamate1-semialdehyde ⇌ 5-Aminolevulinate  (cytosol)
   Genes: ckp:ckrop_1905

4. adenosylcobyric acid synthase (glutamine-hydrolysing), EC 6.3.5.10
   Adenosyl cobyrinate diamide + 4 H2O + 4 ATP + 4 L-Glutamine ⇌ Adenosylcobyric acid + 4 ADP + 4 Phosphate + 4 L-Glutamate + 4 H+  (cytosol)
   Genes: dho:Dia5BBH33_09520

5. Coproporphyrinogen-Iii:S-Adenosyl-L-Methionine Oxidoreductase(Decarboxylating), EC 1.3.98.3, 1.3.99.22
   CoproporphyrinogenIII + 2 S-Adenosyl-L-methionine ⇌ ProtoporphyrinogenIX + 2 5'-Deoxyadenosine + 2 CO2 + 2 L-Methionine  (cytosol)
   Genes: dfo:Dform_00671

6. Protoporphyrinogen Oxidase, EC 1.3.3.4
   3 O2 + ProtoporphyrinogenIX ⇌ 3 H2O2 + Protoporphyrin  (cytosol)

7. Magnesium-protoporphyrin IX chelatase, EC 6.6.1.1
   Mg + Protoporphyrin + H2O + ATP ⇌ Mg-protoporphyrin IX + ADP + Phosphate + 3 H+  (cytosol)
   Genes: mka:MK0192 or ssan:NX02_18490

Genes: kal:KALB_1452, fpra:CG447_11805, pth:PTH_0951, ckp:ckrop_1905, mka:MK0192, ssan:NX02_18490, dho:Dia5BBH33_09520, dfo:Dform_00671